De Novo Triacylglycerol Biosynthesis TG(14:1(9Z)/18:1(9Z)/20:5(5Z,8Z,11Z,14Z,17Z)) (SMP0073252, PW074268)

Organism: Bos taurus
Category: Metabolic
Propagated by homology from PW021731

Reactions and transport
1. NADH + Dihydroxyacetone phosphate + Hydrogen Ion => NAD + Glycerol 3-phosphate; catalyst: Glycerol-3-phosphate dehydrogenase [NAD(+)], cytoplasmic (GPD1)
2. Myristoleoyl-CoA + Glycerol 3-phosphate => Coenzyme A + LPA(14:1(9Z)/0:0); catalyst: Dihydroxyacetone phosphate acyltransferase (GNPAT)
3. Transport: LPA(14:1(9Z)/0:0) [Mitochondrial Outer Membrane] => LPA(14:1(9Z)/0:0) [Endoplasmic Reticulum Membrane]
4. Oleoyl-CoA + LPA(14:1(9Z)/0:0) => Coenzyme A + PA(14:1(9Z)/18:1(9Z)); catalyst: 1-acyl-sn-glycerol-3-phosphate acyltransferase alpha (AGPAT1)
5. Water + PA(14:1(9Z)/18:1(9Z)) => DG(14:1(9Z)/18:1(9Z)/0:0) + Phosphate; catalyst: Lipin 1 (LPIN1)
6. Eicosapentaenoyl-CoA + DG(14:1(9Z)/18:1(9Z)/0:0) => Coenzyme A + TG(14:1(9Z)/18:1(9Z)/20:5(5Z,8Z,11Z,14Z,17Z)); catalyst: Diacylglycerol O-acyltransferase 1 (DGAT1)

Linked pathways
Glycolysis via Dihydroxyacetone phosphate

Proteins
Glycerol-3-phosphate dehydrogenase [NAD(+)], cytoplasmic (GPD1, Q5EA88); Dihydroxyacetone phosphate acyltransferase (GNPAT, A4IF87); Lipin 1 (LPIN1, E1BPE8); Diacylglycerol O-acyltransferase 1 (DGAT1, Q8MK44); 1-acyl-sn-glycerol-3-phosphate acyltransferase alpha (AGPAT1, Q95JH2)

Metabolites
Coenzyme A; DG(14:1(9Z)/18:1(9Z)/0:0); Dihydroxyacetone phosphate; Eicosapentaenoyl-CoA; Glycerol 3-phosphate; Hydrogen Ion; LPA(14:1(9Z)/0:0); Myristoleoyl-CoA; NAD; NADH; Oleoyl-CoA; PA(14:1(9Z)/18:1(9Z)); Phosphate; TG(14:1(9Z)/18:1(9Z)/20:5(5Z,8Z,11Z,14Z,17Z)); Water

Summary
A triglyceride (TG, triacylglycerol, TAG, or triacylglyceride) is an ester derived from glycerol and three fatty acids. Triglycerides are the main constituents of body fat in humans and other animals, as well as vegetable fat. They are also present in the blood to enable the bidirectional transference of adipose fat and blood glucose from the liver, and are a major component of human skin oils (Wikipedia). De novo biosynthesis of triglycerides is also known as the phosphatidic acid pathway, and it is mainly associated with the liver and adipose tissue. All membrane-localized enzymes are coloured dark green in the image. First, dihydroxyacetone phosphate (or glycerone phosphate) from glycolysis is used by the cytosolic enzyme glycerol-3-phosphate dehydrogenase [NAD(+)] to synthesize sn-glycerol 3-phosphate. Second, the mitochondrial outer membrane enzyme glycerol-3-phosphate acyltransferase esterifies an acyl-group to the sn-1 position of sn-glycerol 3-phosphate to form 1-acyl-sn-glycerol 3-phosphate (lysophosphatidic acid or LPA). The next three steps are localized to the endoplasmic reticulum membrane. The enzyme 1-acyl-sn-glycerol-3-phosphate acyltransferase converts LPA into phosphatidic acid (1,2-diacyl-sn-glycerol 3-phosphate) by esterifying an acyl-group to the sn-2 position of the glycerol backbone. Next, magnesium-dependent phosphatidate phosphatase catalyzes the conversion of phosphatidic acid into diacylglycerol. Last, the enzyme diacylglycerol O-acyltransferase synthesizes triacylglycerol from diacylglycerol and a fatty acyl-CoA.

References
PMID 8944226